Reactions with no subsystem in Planctomyces brasiliensis (strain ATCC 49424 / DSM 5305 / JCM 21570 / NBRC 103401 / IFAM 1448) (part 5 of 6)
Subsystem of Path2Models BMID000000140993, a genome-scale metabolic model of Planctomyces brasiliensis (strain ATCC 49424 / DSM 5305 / JCM 21570 / NBRC 103401 / IFAM 1448). It holds 759 reactions and 626 genes.

524. MNXR62670_i, EC 6.2.1.3
   2 H(+) + 3-oxocholest-4-en-26-oate + CoA + ATP ⇌ diphosphate(3-) + AMP + 3-oxocholest-4-en-26-oyl-CoA  (intracellular)
   Genes: MetaCyc_GH5Q_4699_MONOMER

525. MNXR14612_i, EC 2.7.7.48, 2.7.7.6
   diphosphate(3-) + RNA ⇌ RNA + ribonucleoside triphosphate  (intracellular)
   Genes: MetaCyc_GH5Q_2030_MONOMER or MetaCyc_GH5Q_2031_MONOMER or MetaCyc_GH5Q_2111_MONOMER

526. MNXR17217_i, EC 2.7.7.56, 2.7.7.8
   RNA + ribonucleoside diphosphate ⇌ RNA + phosphate  (intracellular)
   Genes: MetaCyc_GH5Q_4385_MONOMER or MetaCyc_GH5Q_4534_MONOMER

527. ATP:nucleoside-diphosphate phosphotransferase, EC 2.7.4.6
   H(+) + ATP + ribonucleoside diphosphate ⇌ ribonucleoside triphosphate + ADP  (intracellular)
   Genes: MetaCyc_GH5Q_2694_MONOMER

528. NTP phosphohydrolase, EC 3.6.1.15, 3.6.4.13
   H2O + ribonucleoside triphosphate ⇌ 2 H(+) + ribonucleoside diphosphate + phosphate  (intracellular)
   Genes: MetaCyc_GH5Q_548_MONOMER

529. 2'-Deoxyribonucleoside diphosphate:oxidized-thioredoxin 2'-oxidoreductase, EC 1.17.4.1
   thioredoxin + ribonucleoside diphosphate ⇌ thioredoxin disulfide + H2O + 2'-deoxyribonucleoside diphosphate  (intracellular)
   Genes: MetaCyc_GH5Q_4380_MONOMER or MetaCyc_GH5Q_4382_MONOMER or MetaCyc_GH5Q_2328_MONOMER

530. MNXR64198_i
   thioredoxin ⇌ thioredoxin disulfide + 2 e(-)  (intracellular)

531. MNXR63596_i, EC 1.8.4.11
   thioredoxin + a protein-L-methionine-(S)-S-oxide ⇌ thioredoxin disulfide + H2O + L-methionine zwitterion  (intracellular)
   Genes: MetaCyc_GH5Q_1941_MONOMER

532. MNXR61744_i, EC 3.4.11.18
   H2O + a protein with N-terminal methionine ⇌ L-methionine zwitterion + a peptide  (intracellular)
   Genes: MetaCyc_GH5Q_1297_MONOMER or MetaCyc_GH5Q_2106_MONOMER

533. MNXR2930_i, EC 2.1.1.10
   H(+) + 2 L-methionine zwitterion ⇌ S-methyl-L-methionine zwitterion + homocysteine zwitterion  (intracellular)
   Genes: MetaCyc_GH5Q_115_MONOMER or MetaCyc_GH5Q_1566_MONOMER or MetaCyc_GH5Q_1567_MONOMER

534. MNXR49860_i, EC 2.8.1.-
   H(+) + S-adenosyl-L-homocysteine + 5'-deoxyadenosine + L-methionine zwitterion + an unsulfurated sulfur acceptor + 2-methylthio-N-6-isopentyl adenosine-37 tRNA ⇌ 2 S-adenosyl-L-methionine + N-6-isopentyl adenosine-37 tRNA + S-sulfanyl-[acceptor]  (intracellular)
   Genes: MetaCyc_GH5Q_686_MONOMER

535. MNXR49618_i
   an L-cysteine desulfurase + S-sulfanyl-[acceptor] ⇌ an [L-cysteine desulfurase]-S-sulfanyl-L-cysteine + a sulfur acceptor  (intracellular)
   Genes: MetaCyc_GH5Q_874_MONOMER or MetaCyc_GH5Q_2078_MONOMER or MetaCyc_GH5Q_2835_MONOMER or MetaCyc_GH5Q_4675_MONOMER

536. MNXR24160_i, EC 2.8.1.7
   L-cysteine zwitterion + an L-cysteine desulfurase ⇌ L-alanine zwitterion + an [L-cysteine desulfurase]-S-sulfanyl-L-cysteine  (intracellular)
   Genes: MetaCyc_GH5Q_874_MONOMER or MetaCyc_GH5Q_2078_MONOMER or MetaCyc_GH5Q_2835_MONOMER or MetaCyc_GH5Q_4675_MONOMER

537. MNXR22265_i
   AMP + an L-cysteine desulfurase + a thiocarboxy-adenylated-[ThiS-Protein] ⇌ an [L-cysteine desulfurase]-S-sulfanyl-L-cysteine + a carboxy-adenylated-[ThiS sulfur-carrier protein]  (intracellular)

538. MNXR22178_i, EC 2.8.1.11
   a carboxy-adenylated small subunit of molybdopterin synthase + an [L-cysteine desulfurase]-S-sulfanyl-L-cysteine ⇌ a thiocarboxylated small subunit of molybdopterin synthase + AMP + an L-cysteine desulfurase  (intracellular)

539. MNXR63500_i, EC 2.8.1.12
   2 a small subunit of molybdopterin synthase + molybdopterin(3-) ⇌ 2 a thiocarboxylated small subunit of molybdopterin synthase + precursor Z + H2O  (intracellular)
   Genes: MetaCyc_GH5Q_4002_MONOMER

540. MNXR9544_i, EC 4.1.99.18
   diphosphate(3-) + precursor Z ⇌ GTP  (intracellular)
   Genes: MetaCyc_GH5Q_1028_MONOMER

541. MNXR24016_i
   a ThiI sulfur-carrier protein + AMP + a thiocarboxy-adenylated-[ThiS-Protein] ⇌ a [ThiI sulfur-carrier protein]-S-sulfanylcysteine + a carboxy-adenylated-[ThiS sulfur-carrier protein]  (intracellular)

542. MNXR49832_i, EC 2.8.1.7
   L-cysteine zwitterion + a [ThiI sulfur-carrier protein]-L-cysteine ⇌ a [ThiI sulfur-carrier protein]-S-sulfanylcysteine + L-alanine zwitterion  (intracellular)
   Genes: MetaCyc_GH5Q_874_MONOMER or MetaCyc_GH5Q_2078_MONOMER or MetaCyc_GH5Q_2835_MONOMER or MetaCyc_GH5Q_4675_MONOMER

543. MNXR62633_i, EC 2.8.1.7
   H(+) + L-cysteine zwitterion + a sulfur acceptor ⇌ L-alanine zwitterion + S-sulfanyl-[acceptor]  (intracellular)
   Genes: MetaCyc_GH5Q_874_MONOMER or MetaCyc_GH5Q_2078_MONOMER or MetaCyc_GH5Q_2835_MONOMER or MetaCyc_GH5Q_4675_MONOMER

544. MNXR49040_i, EC 2.8.1.6
   H(+) + biotin + 2 5'-deoxyadenosine + 2 L-methionine zwitterion + an unsulfurated sulfur acceptor ⇌ dethiobiotin(1-) + 2 S-adenosyl-L-methionine + S-sulfanyl-[acceptor]  (intracellular)
   Genes: MetaCyc_GH5Q_1101_MONOMER

545. MNXR23690_i, EC 2.1.1.163
   H(+) + menaquinone-7 + S-adenosyl-L-homocysteine ⇌ demethylmenaquinone-7 + S-adenosyl-L-methionine  (intracellular)
   Genes: MetaCyc_GH5Q_2879_MONOMER

546. MNXR23710_i, EC 2.1.1.163
   H(+) + S-adenosyl-L-homocysteine + menaquinol-6 ⇌ S-adenosyl-L-methionine + demethylmenaquinol-6  (intracellular)
   Genes: MetaCyc_GH5Q_2879_MONOMER

547. MNXR710_i, EC 2.1.1.163
   H(+) + S-adenosyl-L-homocysteine + menaquinol-8 ⇌ S-adenosyl-L-methionine + 2-demethylmenaquinol-8  (intracellular)
   Genes: MetaCyc_GH5Q_2879_MONOMER

548. S-adenosyl-L-methionine:tRNA 5-methylaminomethyl-2-thiouridine methyltransferase, EC 2.1.1.61
   H(+) + S-adenosyl-L-homocysteine + tRNA containing 5-methylaminomethyl-2-thiouridylate ⇌ S-adenosyl-L-methionine + a tRNA containing 5-aminomethyl-2-thiouridine  (intracellular)
   Genes: MetaCyc_GH5Q_1397_MONOMER

549. MNXR49698_i, EC 2.1.1.-
   S-adenosyl-L-homocysteine + a methylated methyl acceptor ⇌ S-adenosyl-L-methionine + a demethylated methyl acceptor  (intracellular)

550. MNXR19339_i, EC 2.1.1.100
   S-adenosyl-L-homocysteine + a protein c-terminal s-farnesyl-l-cysteine methyl ester ⇌ S-adenosyl-L-methionine + a protein c-terminal S-farnesyl-L-cysteine  (intracellular)
   Genes: MetaCyc_GH5Q_706_MONOMER

551. R02961, EC 2.1.1.72
   H(+) + DNA-6-Methyl-Amino-Purines + S-adenosyl-L-homocysteine ⇌ DNA-Adenines + S-adenosyl-L-methionine  (intracellular)
   Genes: MetaCyc_GH5Q_521_MONOMER or MetaCyc_GH5Q_982_MONOMER or MetaCyc_GH5Q_1479_MONOMER or MetaCyc_GH5Q_4467_MONOMER

552. MNXR24120_i, EC 2.4.99.17
   2 H(+) + an epoxyqueuosine34 in tRNA + adenine + L-methionine zwitterion ⇌ a 7-aminomethyl-7-deazaguanosine34 in tRNA + S-adenosyl-L-methionine  (intracellular)
   Genes: MetaCyc_GH5Q_2567_MONOMER

553. MNXR63854_i, EC 2.4.2.29
   7-ammoniomethyl-7-deazaguanine + a guanine34 in tRNA ⇌ a 7-aminomethyl-7-deazaguanosine34 in tRNA + guanine  (intracellular)
   Genes: MetaCyc_GH5Q_685_MONOMER

554. MNXR62085_i, EC 2.4.2.29
   H(+) + queuine + a guanine34 in tRNA ⇌ guanine + queuosine at position 34 of a tRNA  (intracellular)
   Genes: MetaCyc_GH5Q_685_MONOMER

555. MNXR49556_i
   an epoxyqueuosine34 in tRNA ⇌ queuosine at position 34 of a tRNA  (intracellular)
   Genes: MetaCyc_GH5Q_3571_MONOMER

556. MNXR24172_i, EC 3.2.2.1
   H2O + guanosine ⇌ aldehydo-D-ribose + guanine  (intracellular)

557. MNXR20082_i, EC 3.2.2.7
   H2O + adenosine ⇌ adenine + aldehydo-D-ribose  (intracellular)
   Genes: MetaCyc_GH5Q_20_MONOMER

558. MNXR6175_i, EC 3.2.2.3
   H2O + uridine ⇌ uracil + aldehydo-D-ribose  (intracellular)

559. MNXR62118_i, EC 2.7.1.15
   H(+) + ADP + D-ribose 5-phosphate ⇌ aldehydo-D-ribose + ATP  (intracellular)
   Genes: MetaCyc_GH5Q_3197_MONOMER

560. MNXR5507_i, EC 3.2.2.-
   H2O + cytidine ⇌ aldehydo-D-ribose + cytosine  (intracellular)

561. MNXR24255_i
   beta-D-ribose ⇌ aldehydo-D-ribose  (intracellular)

562. MNXR21667_i, EC 2.4.2.1
   5'-chloro-5'-deoxyadenosine + phosphate ⇌ 5-chloro-5-deoxyribose 1-phosphate + adenine  (intracellular)
   Genes: MetaCyc_GH5Q_60_MONOMER or MetaCyc_GH5Q_3675_MONOMER

563. MNXR21687_i, EC 2.4.2.1
   5'-deoxy-5'-fluoroadenosine + phosphate ⇌ 5-fluoro-5-deoxy-D-ribose-1-phosphate + adenine  (intracellular)
   Genes: MetaCyc_GH5Q_60_MONOMER or MetaCyc_GH5Q_3675_MONOMER

564. MNXR19361_i, EC 2.1.1.77
   H(+) + S-adenosyl-L-homocysteine + a protein L-β-isoaspartate α-methyl ester ⇌ S-adenosyl-L-methionine + a [protein]-L-β-isoaspartate  (intracellular)
   Genes: MetaCyc_GH5Q_2864_MONOMER or MetaCyc_GH5Q_4394_MONOMER

565. O-acetyl-L-homoserine:methanethiol 3-amino-3-carboxypropyltransferase, EC 2.5.1.49, 4.2.99.10
   H(+) + acetate + L-methionine zwitterion ⇌ methanethiol + O-acetyl-L-homoserine zwitterion  (intracellular)
   Genes: MetaCyc_GH5Q_1081_MONOMER

566. RXN-14007
   1-methylthio-xylulose 5-phosphate: C6H11O7PS + 2 H(+) ⇌ 1-deoxy-D-xylulose 5-phosphate(2-) + methanethiol  (intracellular)

567. MNXR61806_i, EC 3.4.24.32, 3.5.1.28
   H2O + peptidoglycan ⇌ N-acetylmuramate + a peptide  (intracellular)
   Genes: MetaCyc_GH5Q_49_MONOMER

568. MNXR61958_i, EC 2.3.2.2
   5-L-glutamyl amino acid + a peptide ⇌ a (5-L-glutamyl)-L-peptide + an L-amino acid  (intracellular)
   Genes: MetaCyc_GH5Q_4328_MONOMER

569. MNXR36923_i, EC 3.4.13.20
   L-histidine zwitterion + an L-amino acid ⇌ a dipetide with histidine at the C terminal position + H2O  (intracellular)
   Genes: MetaCyc_GH5Q_561_MONOMER

570. MNXR61739_i, EC 3.4.11.1, 3.4.11.14, 3.4.11.16, 3.4.11.9, 3.4.16.5, 3.4.17.1, 3.4.17.18, 3.4.17.19
   H2O + a peptide ⇌ an L-amino acid + a peptide  (intracellular)
   Genes: MetaCyc_GH5Q_1589_MONOMER or MetaCyc_GH5Q_2259_MONOMER

571. MNXR61746_i, EC 3.4.11.4
   H2O + tripeptide ⇌ an L-amino acid + dipeptide  (intracellular)
   Genes: MetaCyc_GH5Q_1467_MONOMER

572. MNXR49443_i
   dipeptide ⇌ a small peptide  (intracellular)
   Genes: MetaCyc_GH5Q_1622_MONOMER or MetaCyc_GH5Q_2968_MONOMER

573. MNXR61752_i, EC 3.4.14.1
   dipeptide ⇌ a peptide  (intracellular)
   Genes: MetaCyc_GH5Q_1622_MONOMER or MetaCyc_GH5Q_2968_MONOMER

574. MNXR61809_i, EC 3.4.24.57
   H2O + a O-sialoglycoprotein ⇌ a peptide  (intracellular)
   Genes: MetaCyc_GH5Q_2705_MONOMER

575. MNXR61811_i, EC 3.4.24.64
   a mitochondrial preprotein including a mitochondrial targeting sequence ⇌ a processed mitochondrial protein + a peptide  (intracellular)
   Genes: MetaCyc_GH5Q_1988_MONOMER or MetaCyc_GH5Q_1989_MONOMER

576. MNXR61753_i, EC 3.4.14.10, 3.4.14.9
   H2O + polypeptide ⇌ a peptide + tripeptide  (intracellular)
   Genes: MetaCyc_GH5Q_2935_MONOMER

577. MNXR61742_i, EC 3.4.11.15, 3.4.11.20, 3.4.11.21, 3.4.11.3, 3.4.11.6, 3.4.18.1, 3.4.21.-, 3.4.21.1, 3.4.21.10, 3.4.21.100, 3.4.21.102, 3.4.21.103, 3.4.21.106, 3.4.21.107, 3.4.21.108, 3.4.21.109, 3.4.21.112, 3.4.21.117, 3.4.21.118, 3.4.21.12, 3.4.21.19, 3.4.21.2, 3.4.21.20, 3.4.21.25, 3.4.21.26, 3.4.21.3, 3.4.21.34, 3.4.21.35, 3.4.21.36, 3.4.21.37, 3.4.21.39, 3.4.21.4, 3.4.21.48, 3.4.21.49, 3.4.21.50, 3.4.21.53, 3.4.21.57, 3.4.21.59, 3.4.21.61, 3.4.21.62, 3.4.21.63, 3.4.21.64, 3.4.21.65, 3.4.21.66, 3.4.21.67, 3.4.21.70, 3.4.21.71, 3.4.21.76, 3.4.21.78, 3.4.21.79, 3.4.21.80, 3.4.21.81, 3.4.21.82, 3.4.21.90, 3.4.21.91, 3.4.21.92, 3.4.21.93, 3.4.21.94, 3.4.21.96, 3.4.21.97, 3.4.21.99, 3.4.22.1, 3.4.22.10, 3.4.22.15, 3.4.22.16, 3.4.22.2, 3.4.22.25, 3.4.22.27, 3.4.22.3, 3.4.22.30, 3.4.22.31, 3.4.22.32, 3.4.22.33, 3.4.22.34, 3.4.22.35, 3.4.22.37, 3.4.22.38, 3.4.22.39, 3.4.22.41, 3.4.22.42, 3.4.22.43, 3.4.22.44, 3.4.22.46, 3.4.22.47, 3.4.22.48, 3.4.22.50, 3.4.22.51, 3.4.22.52, 3.4.22.6, 3.4.22.67, 3.4.22.7, 3.4.22.8, 3.4.23.1, 3.4.23.12, 3.4.23.16, 3.4.23.18, 3.4.23.19, 3.4.23.2, 3.4.23.20, 3.4.23.21, 3.4.23.22, 3.4.23.23, 3.4.23.24, 3.4.23.25, 3.4.23.26, 3.4.23.28, 3.4.23.29, 3.4.23.3, 3.4.23.30, 3.4.23.31, 3.4.23.32, 3.4.23.34, 3.4.23.40, 3.4.23.41, 3.4.23.42, 3.4.23.44, 3.4.23.47, 3.4.23.49, 3.4.23.5, 3.4.24.1, 3.4.24.11, 3.4.24.12, 3.4.24.15, 3.4.24.17, 3.4.24.18, 3.4.24.20, 3.4.24.21, 3.4.24.22, 3.4.24.23, 3.4.24.24, 3.4.24.25, 3.4.24.26, 3.4.24.27, 3.4.24.28, 3.4.24.29, 3.4.24.30, 3.4.24.31, 3.4.24.33, 3.4.24.34, 3.4.24.35, 3.4.24.36, 3.4.24.37, 3.4.24.38, 3.4.24.39, 3.4.24.40, 3.4.24.41, 3.4.24.42, 3.4.24.43, 3.4.24.44, 3.4.24.45, 3.4.24.46, 3.4.24.47, 3.4.24.48, 3.4.24.49, 3.4.24.50, 3.4.24.51, 3.4.24.52, 3.4.24.53, 3.4.24.54, 3.4.24.6, 3.4.24.60, 3.4.24.61, 3.4.24.62, 3.4.24.63, 3.4.24.65, 3.4.24.66, 3.4.24.67, 3.4.24.69, 3.4.24.72, 3.4.24.73, 3.4.24.74, 3.4.24.78, 3.4.24.81, 3.4.24.83, 3.4.24.85, 3.4.25.1, 5.3.4.1
   protein polypeptide chain ⇌ a peptide  (intracellular)
   Genes: MetaCyc_GH5Q_458_MONOMER or MetaCyc_GH5Q_4862_MONOMER or MetaCyc_GH5Q_2136_MONOMER or MetaCyc_GH5Q_2914_MONOMER or MetaCyc_GH5Q_3763_MONOMER or MetaCyc_GH5Q_4840_MONOMER or MetaCyc_GH5Q_1345_MONOMER or MetaCyc_GH5Q_1346_MONOMER or MetaCyc_GH5Q_2819_MONOMER

578. MNXR61783_i, EC 3.4.21.83, 3.4.24.16, 3.4.24.70
   oligopeptide ⇌ a peptide  (intracellular)
   Genes: MetaCyc_GH5Q_416_MONOMER

579. MNXR61786_i, EC 3.4.21.89
   H2O + a peptide with a leader sequence ⇌ a leader sequence + a peptide  (intracellular)
   Genes: MetaCyc_GH5Q_1347_MONOMER

580. 2'-Deoxyribonucleoside triphosphate:oxydized-thioredoxin 2'-oxidoreductase, EC 1.17.4.2
   thioredoxin + ribonucleoside triphosphate ⇌ thioredoxin disulfide + H2O + 2'-deoxyribonucleoside triphosphate  (intracellular)
   Genes: MetaCyc_GH5Q_4382_MONOMER

581. GTP:GTP guanylyltransferase, EC 2.7.7.65
   2 diphosphate(3-) + c-di-GMP(2-) ⇌ 2 GTP  (intracellular)
   Genes: MetaCyc_GH5Q_1792_MONOMER or MetaCyc_GH5Q_2518_MONOMER or MetaCyc_GH5Q_3443_MONOMER or MetaCyc_GH5Q_3863_MONOMER

582. MNXR20176_i, EC 6.3.4.15
   a biotinylated [BCCP monomer] + diphosphate(3-) + AMP ⇌ a [biotin-carboxyl-carrier protein monomer] + ATP + biotin  (intracellular)
   Genes: MetaCyc_GH5Q_2019_MONOMER or MetaCyc_GH5Q_3712_MONOMER

583. MNXR62927_i, EC 2.5.1.32
   2 trans,trans,cis-Geranylgeranyl diphosphate ⇌ 2 diphosphate(3-) + 15-cis-phytoene  (intracellular)
   Genes: MetaCyc_GH5Q_580_MONOMER

584. MNXR63945_i, EC 3.1.7.2
   H(+) + diphosphate(3-) + GTP ⇌ H(+) + guanosine 3'-diphosphate 5'-triphosphate + H2O  (intracellular)

585. MNXR63196_i, EC 6.3.4.19
   2 H(+) + diphosphate(3-) + AMP + a [tRNAIle2]-2-lysidine34 ⇌ a [tRNAIle2]-cytidine34 + ATP + L-lysinium(1+)  (intracellular)
   Genes: MetaCyc_GH5Q_3459_MONOMER

586. MNXR62071_i, EC 2.7.7.19
   ATP + messenger RNA ⇌ diphosphate(3-) + messenger RNA  (intracellular)
   Genes: MetaCyc_GH5Q_3376_MONOMER

587. MNXR63502_i, EC 2.7.7.75
   H(+) + ATP + molybdopterin(3-) ⇌ diphosphate(3-) + adenylyl-molybdopterin  (intracellular)
   Genes: MetaCyc_GH5Q_1664_MONOMER

588. adenylyl-molybdopterin:molybdate molybdate transferase (AMP-forming), EC 2.10.1.1
   H(+) + molybdic acid + adenylyl-molybdopterin ⇌ 3 H(+) + AMP + H2O + MoO2-molybdopterin cofactor  (intracellular)
   Genes: MetaCyc_GH5Q_819_MONOMER

589. MNXR24870_i, EC 2.7.7.59
   diphosphate(3-) + a uridylylated PII protein ⇌ a PII protein + UTP (3-)  (intracellular)
   Genes: MetaCyc_GH5Q_2926_MONOMER

590. MNXR14429_i, EC 3.1.3.2, 3.6.1.29, 3.6.1.5
   H(+) + 2 H(+) + UMP(2-) + 2 phosphate ⇌ UTP (3-) + 2 H2O  (intracellular)

591. MNXR21397_i, EC 6.3.1.-
   H(+) + diphosphate(3-) + N-acetylmuramoyl-L-alanyl-D-isoglutaminyl-N-(β-D-asparaginyl)-L-lysyl-D-alanyl-D-alanine-diphosphoundecaprenyl-N-acetylglucosamine + AMP ⇌ N-acetylmuramoyl-L-alanyl-D-isoglutaminyl-N-(β-D-asparatyl)-L-lysyl-D-alanyl-D-alanine-diphosphoundecaprenyl-N-acetylglucosamine + NH4(+) + ATP  (intracellular)
   Genes: MetaCyc_GH5Q_375_MONOMER or MetaCyc_GH5Q_2511_MONOMER or MetaCyc_GH5Q_3097_MONOMER

592. MNXR24220_i, EC 1.7.2.2
   7 H(+) + nitrite + 6 a reduced cytochrome c552 ⇌ 6 an oxidized cytochrome c552 + NH4(+) + 2 H2O  (intracellular)

593. MNXR37222_i, EC 2.5.1.61
   4 H(+) + H2O + 4 porphobilinogen(1-) ⇌ 4 H(+) + 4 NH4(+) + hydroxymethylbilane  (intracellular)
   Genes: MetaCyc_GH5Q_2131_MONOMER

594. MNXR32575_i, EC 4.2.1.75
   H2O + uroporphyrinogen III(8-) ⇌ hydroxymethylbilane  (intracellular)
   Genes: MetaCyc_GH5Q_2875_MONOMER

595. MNXR61902_i, EC 3.5.1.44
   H2O + a [protein]-L-glutamine ⇌ NH4(+) + peptidyl-glutamate  (intracellular)
   Genes: MetaCyc_GH5Q_1808_MONOMER

596. MNXR61515_i, EC 2.3.2.13
   an alkylamine + a [protein]-L-glutamine ⇌ NH4(+) + a protein-N5-alkylglutamine  (intracellular)
   Genes: MetaCyc_GH5Q_1710_MONOMER

597. S-Adenosyl-L-homocysteine aminohydrolase, EC 3.5.4.28
   H(+) + S-adenosyl-L-homocysteine + H2O ⇌ NH4(+) + S-inosyl-L-homocysteine zwitterion  (intracellular)
   Genes: MetaCyc_GH5Q_1801_MONOMER

598. MNXR24109_i, EC 3.5.4.-
   H2O + [tRNAArg2]-adenosine34 ⇌ NH4(+) + [tRNAArg2]-inosine34  (intracellular)
   Genes: MetaCyc_GH5Q_1564_MONOMER

599. MNXR24226_i
   H(+) + NH4(+) ⇌ NH4(+)  (intracellular)

600. MNXR62931_i, EC 1.4.3.19
   H(+) + 2-iminoacetate + H2O ⇌ NH4(+) + glyoxylate  (intracellular)

601. MNXR20784_i, EC 6.3.4.5
   H(+) + canavaninosuccinate + diphosphate(3-) + AMP ⇌ O-ureidohomoserine + ATP + L-aspartate(1-)  (intracellular)
   Genes: MetaCyc_GH5Q_4529_MONOMER

602. MNXR62985_i, EC 6.3.2.29
   ATP + L-aspartate(1-) + cyanophycin primer ⇌ ADP + phosphate + cyanophycin primer-L-aspartate  (intracellular)

603. MNXR62986_i, EC 6.3.2.30
   ATP + L-argininium(1+) + cyanophycin primer-L-aspartate ⇌ ADP + cyanophycin macromolecule + phosphate  (intracellular)

604. MNXR61758_i, EC 3.4.15.6
   H2O + cyanophycin macromolecule ⇌ beta-L-aspartyl-L-arginine  (intracellular)
   Genes: MetaCyc_GH5Q_3780_MONOMER

605. MNXR61844_i, EC 6.3.2.30
   ADP + cyanophycin macromolecule + phosphate ⇌ [cyanophycin]-L-aspartate + ATP + L-argininium(1+)  (intracellular)

606. MNXR61843_i, EC 6.3.2.29
   ATP + L-aspartate(1-) + cyanophycin macromolecule ⇌ [cyanophycin]-L-aspartate + ADP + phosphate  (intracellular)

607. MNXR63715_i, EC 2.5.1.39
   4-hydroxybenzoate + all-trans-Heptaprenyl diphosphate ⇌ diphosphate(3-) + 3-heptaprenyl-4-hydroxybenzoate  (intracellular)
   Genes: MetaCyc_GH5Q_1353_MONOMER

608. MNXR56197_i, EC 2.5.1.39
   H(+) + diphosphate(3-) + 3-decaprenyl-4-hydroxybenzoate ⇌ 4-hydroxybenzoate + all-trans-decaprenyl diphosphate  (intracellular)
   Genes: MetaCyc_GH5Q_1353_MONOMER

609. MNXR21421_i, EC 2.5.1.39
   4-hydroxybenzoate + a polyisoprenyl diphosphate ⇌ diphosphate(3-) + a 4-hydroxy-3-polyprenylbenzoate  (intracellular)
   Genes: MetaCyc_GH5Q_1353_MONOMER

610. MNXR64146_i, EC 6.2.1.-
   diphosphate(3-) + AMP + a (R)-2-hydroxy straight chain 2,3,4-saturated fatty acyl CoA ⇌ CoA + ATP + a (R)-2-hydroxy straight chain 2,3,4-saturated fatty acid  (intracellular)

611. MNXR20434_i, EC 2.7.7.42
   ATP + a glutamine synthase ⇌ diphosphate(3-) + adenylyl-glutamine synthase  (intracellular)
   Genes: MetaCyc_GH5Q_4060_MONOMER

612. MNXR21418_i, EC 2.7.7.80
   a carboxy-adenylated small subunit of molybdopterin synthase + diphosphate(3-) ⇌ a small subunit of molybdopterin synthase + ATP  (intracellular)

613. MNXR63932_i, EC 2.7.7.41
   H(+) + a 1,2-diacylglycerol-3-phosphate + CTP(3-) ⇌ diphosphate(3-) + a CDP-2,3,4-saturated-diacylglycerol  (intracellular)
   Genes: MetaCyc_GH5Q_487_MONOMER

614. MNXR62640_i, EC 2.5.1.3
   2 H(+) + 2-Methyl-4-amino-5-hydroxymethylpyrimidine diphosphate + 2-(2-carboxy-4-methylthiazol-5-yl)ethyl phosphate ⇌ diphosphate(3-) + CO(2) + thiamine(1+) monophosphate(2-)  (intracellular)
   Genes: MetaCyc_GH5Q_4106_MONOMER

615. MNXR22215_i
   2 Fe(2+) + 2 dioxygen ⇌ 2 Fe(3+) + 2 superoxide  (intracellular)

616. MNXR62621_i
   H(+) + Fe(2+) + hydrogen peroxide ⇌ Fe(3+) + H2O + hydroxyl  (intracellular)

617. MNXR62372_i
   H(+) + 8-oxo-dGTP ⇌ dGTP(3-) + hydroxyl  (intracellular)

618. MNXR62371_i
   H(+) + 8-oxo-GTP ⇌ GTP + hydroxyl  (intracellular)

619. MNXR61854_i, EC 4.1.3.3
   pyruvate + N-acetyl-alpha-D-mannosamine ⇌ N-acetylneuraminate  (intracellular)
   Genes: MetaCyc_GH5Q_3181_MONOMER

620. MNXR62832_i, EC 3.1.1.53
   H2O + N-acetyl-9-O-acetylneuraminate ⇌ H(+) + acetate + N-acetylneuraminate  (intracellular)
   Genes: MetaCyc_GH5Q_4492_MONOMER or MetaCyc_GH5Q_3179_MONOMER or MetaCyc_GH5Q_4732_MONOMER

621. MNXR62831_i, EC 3.1.1.53
   H2O + N-acetyl-4-O-acetylneuraminate ⇌ H(+) + acetate + N-acetylneuraminate  (intracellular)
   Genes: MetaCyc_GH5Q_4492_MONOMER

622. MNXR61700_i, EC 3.2.1.18
   H2O + a sialyloligosaccharide ⇌ an oligosaccharide + N-acetylneuraminate  (intracellular)
   Genes: MetaCyc_GH5Q_3179_MONOMER or MetaCyc_GH5Q_4732_MONOMER

623. MNXR22557_i
   pyruvate + hydroxylamine ⇌ H2O + pyruvate oxime  (intracellular)

624. MNXR61613_i, EC 2.7.3.9
   pyruvate + 3'-phospho-L-histidine ⇌ a [protein]-L-histidine + phosphoenolpyruvate  (intracellular)
   Genes: MetaCyc_GH5Q_4397_MONOMER

625. MNXR19579_i, EC 2.7.13.3
   H(+) + a protein N-phospho-L-histidine + ADP ⇌ ATP + a [protein]-L-histidine  (intracellular)
   Genes: MetaCyc_GH5Q_582_MONOMER or MetaCyc_GH5Q_1865_MONOMER or MetaCyc_GH5Q_2706_MONOMER or MetaCyc_GH5Q_3333_MONOMER or MetaCyc_GH5Q_4533_MONOMER or MetaCyc_GH5Q_4816_MONOMER

626. MNXR62049_i, EC 1.9.6.1
   nitrite + ferricytochrome ⇌ nitrate + ferrocytochrome  (intracellular)

627. MNXR9881_i, EC 3.6.1.5
   2 H2O + CTP(3-) ⇌ H(+) + 2 H(+) + CMP + 2 phosphate  (intracellular)

628. MNXR22346_i, EC 3.1.2.-
   H2O + 3-[(3aS,4S,5R,7aS)-5-hydroxy-7a-methyl-1-oxo-octahydro-1H-inden-4-yl]-3-oxopropanoyl-CoA ⇌ H(+) + 3-[(3aS,4S,5R,7aS)-5-hydroxy-7a-methyl-1-oxo-octahydro-1H-indene-4-carboxylate + acetyl-CoA(4-)  (intracellular)

629. Spermidine:putrescine 4-aminobutyltransferase (propane-1,3-diamine-forming), EC 2.5.1.44, 2.5.1.45
   putrescine + spermidine(3+) ⇌ sym-homospermidinium(3+) + propane-1,3-diamine  (intracellular)
   Genes: MetaCyc_GH5Q_2661_MONOMER

630. MNXR22800_i
   2 a biotinylated [BCCP monomer] ⇌ a biotinylated [BCCP dimer]  (intracellular)

631. MNXR22505_i, EC 4.3.2.1
   L-canavanine + fumarate(2-) ⇌ canavaninosuccinate  (intracellular)
   Genes: MetaCyc_GH5Q_1358_MONOMER

632. MNXR21002_i, EC 3.1.1.1
   H(+) + methanol + indole-3-acetate ⇌ methyl indole-3-acetate + H2O  (intracellular)
   Genes: MetaCyc_GH5Q_107_MONOMER or MetaCyc_GH5Q_710_MONOMER or MetaCyc_GH5Q_1539_MONOMER or MetaCyc_GH5Q_1753_MONOMER or MetaCyc_GH5Q_2121_MONOMER or MetaCyc_GH5Q_2766_MONOMER

633. MNXR24752_i, EC 3.1.1.1
   H(+) + methanol + salicylate ⇌ methyl salicylate + H2O  (intracellular)
   Genes: MetaCyc_GH5Q_107_MONOMER or MetaCyc_GH5Q_710_MONOMER or MetaCyc_GH5Q_1539_MONOMER or MetaCyc_GH5Q_1753_MONOMER or MetaCyc_GH5Q_2121_MONOMER or MetaCyc_GH5Q_2766_MONOMER

634. MNXR62209_i, EC 3.1.1.1
   H2O + methyl (-)-jasmonate ⇌ H(+) + methanol + jasmonate  (intracellular)
   Genes: MetaCyc_GH5Q_107_MONOMER or MetaCyc_GH5Q_710_MONOMER or MetaCyc_GH5Q_1539_MONOMER or MetaCyc_GH5Q_1753_MONOMER or MetaCyc_GH5Q_2121_MONOMER or MetaCyc_GH5Q_2766_MONOMER

635. MNXR62026_i, EC 2.1.2.9
   (6S)-5,6,7,8-tetrahydrofolate + N-formylmethionyl-tRNA(fMet) ⇌ 10-formyltetrahydrofolate(2-) + L-methionyl-tRNA(fMet)  (intracellular)
   Genes: MetaCyc_GH5Q_1235_MONOMER

636. GTP 7,8-8,9-dihydrolase, EC 3.5.4.16
   H2O + GTP ⇌ H(+) + formate + 7,8-dihydroneopterin 3'-triphosphate(4-)  (intracellular)
   Genes: MetaCyc_GH5Q_1028_MONOMER or MetaCyc_GH5Q_2390_MONOMER or MetaCyc_GH5Q_2940_MONOMER

637. glycinamide ribonucleotide transformylase, EC 2.1.2.-
   H(+) + N(2)-formyl-N(1)-(5-phospho-D-ribosyl)glycinamide(2-) + ADP + phosphate ⇌ ATP + formate + N(1)-(5-phospho-D-ribosyl)glycinamide(1-)  (intracellular)
   Genes: MetaCyc_GH5Q_1829_MONOMER

638. Formyl-L-methionyl peptide amidohydrolase, EC 3.5.1.88
   H2O + formyl-L-methionyl peptide ⇌ H(+) + formate + methionyl peptide  (intracellular)
   Genes: MetaCyc_GH5Q_1236_MONOMER

639. phosphate-monoester phosphohydrolase, EC 3.1.3.1, 3.1.3.2
   a primary alcohol + phosphate ⇌ phosphate monoester (0) + H2O  (intracellular)
   Genes: MetaCyc_GH5Q_1472_MONOMER or MetaCyc_GH5Q_3261_MONOMER or MetaCyc_GH5Q_3337_MONOMER or MetaCyc_GH5Q_4352_MONOMER

640. RXN-13805
   hexadecanedioyl-CoA: C37H60N7O19P3S + sn-glycerol 3-phosphate(2-) ⇌ CoA + 1-C16:0-DCA-2-LPA: C19H35O9P  (intracellular)
   Genes: MetaCyc_GH5Q_4600_MONOMER

641. MNXR63856_i
   sn-glycerol 1-phosphate(2-) + a diacylglycerol prolipoprotein ⇌ a prolipoprotein + sn-glycerol 3-phosphate(2-)  (intracellular)
   Genes: MetaCyc_GH5Q_4136_MONOMER

642. MNXR21031_i
   (5-hydroxyindol-3-yl)acetaldehyde + L-cysteine zwitterion ⇌ 5-hydroxyindole thiazolidine carboxylate + H2O  (intracellular)

643. MNXR23192_i
   H(+) + HSO(3)(-) ⇌ HSO(3)(-)  (intracellular)

644. 3-isopropylmalate dehydratase, EC 4.2.1.33
   (2S)-2-isopropylmalate(2-) ⇌ (2R,3S)-3-isopropylmalate(2-)  (intracellular)
   Genes: Plabr_4771 or Plabr_4770 or MetaCyc_GH5Q_4825_MONOMER or MetaCyc_GH5Q_4826_MONOMER

645. MNXR20037_i, EC 5.3.3.14
   a cis-Δ3-decenoyl-[acp] ⇌ a trans-Δ2-decenoyl-[acp]  (intracellular)

646. MNXR49336_i, EC 5.2.1.8
   peptidylproline (ω = 180) ⇌ peptidylproline (ω = 0)  (intracellular)
   Genes: MetaCyc_GH5Q_494_MONOMER or MetaCyc_GH5Q_847_MONOMER or MetaCyc_GH5Q_1219_MONOMER or MetaCyc_GH5Q_2226_MONOMER or MetaCyc_GH5Q_2378_MONOMER or MetaCyc_GH5Q_2936_MONOMER or MetaCyc_GH5Q_4552_MONOMER or MetaCyc_GH5Q_4604_MONOMER

647. MNXR5372_i, EC 2.7.1.17
   H(+) + D-xylulose 5-phosphate(2-) + ADP ⇌ ATP + D-xylulose  (intracellular)
   Genes: MetaCyc_GH5Q_908_MONOMER

648. MNXR32942_i, EC 5.3.1.5
   aldehydo-D-xylose ⇌ D-xylulose  (intracellular)
   Genes: MetaCyc_GH5Q_3_MONOMER

649. N-Sulfo-D-glucosamine sulfohydrolase, EC 3.10.1.1
   H2O + N-sulfo-D-glucosamine(1-) ⇌ 2-ammonio-2-deoxy-D-glucopyranose + sulfate  (intracellular)
   Genes: MetaCyc_GH5Q_175_MONOMER or MetaCyc_GH5Q_2891_MONOMER or MetaCyc_GH5Q_2953_MONOMER or MetaCyc_GH5Q_3335_MONOMER or MetaCyc_GH5Q_3413_MONOMER or MetaCyc_GH5Q_3485_MONOMER or MetaCyc_GH5Q_3677_MONOMER or MetaCyc_GH5Q_4374_MONOMER

650. MNXR19698_i, EC 3.1.6.12
   H2O + [chondroitin]-4-O-sulfo-N-acetylgalactosamine ⇌ H(+) + [chondroitin]-N-acetyl-galactosamine + sulfate  (intracellular)
   Genes: MetaCyc_GH5Q_2115_MONOMER or MetaCyc_GH5Q_3203_MONOMER or MetaCyc_GH5Q_3213_MONOMER

651. MNXR19703_i, EC 3.1.6.4
   H(+) + [chondroitin]-N-acetyl-galactosamine + sulfate ⇌ [chondroitin]-6-O-sulfo-N-acetylgalactosamine + H2O  (intracellular)
   Genes: MetaCyc_GH5Q_641_MONOMER or MetaCyc_GH5Q_905_MONOMER or MetaCyc_GH5Q_1085_MONOMER or MetaCyc_GH5Q_1636_MONOMER or MetaCyc_GH5Q_1699_MONOMER or MetaCyc_GH5Q_1703_MONOMER or MetaCyc_GH5Q_2208_MONOMER or MetaCyc_GH5Q_2721_MONOMER or MetaCyc_GH5Q_2779_MONOMER or MetaCyc_GH5Q_3012_MONOMER or MetaCyc_GH5Q_3172_MONOMER or MetaCyc_GH5Q_3336_MONOMER or MetaCyc_GH5Q_3963_MONOMER or MetaCyc_GH5Q_3980_MONOMER or MetaCyc_GH5Q_4102_MONOMER or MetaCyc_GH5Q_4202_MONOMER or MetaCyc_GH5Q_4205_MONOMER or MetaCyc_GH5Q_4278_MONOMER or MetaCyc_GH5Q_4353_MONOMER or MetaCyc_GH5Q_4701_MONOMER